Cardiolipin Biosynthesis CL(18:0/20:5(5Z,8Z,11Z,14Z,17Z)/18:2(9Z,12Z)/20:5(5Z,8Z,11Z,14Z,17Z)) (SMP0337370)

Organism: Mus musculus
Category: Metabolite Pathway / Metabolic

Reactions among these elements
1. Dihydroxyacetone phosphate + NADH => Glycerol 3-phosphate + NAD; catalyst: Glycerol-3-phosphate dehydrogenase [NAD(+)], cytoplasmic (Gpd1)
2. CDP-DG(18:0/20:5(5Z,8Z,11Z,14Z,17Z)) + Glycerol 3-phosphate => PGP(18:0/20:5(5Z,8Z,11Z,14Z,17Z)) + Cytidine monophosphate; catalyst: CDP-diacylglycerol--glycerol-3-phosphate 3-phosphatidyltransferase, mitochondrial
3. LysoPA(18:0/0:0) + Eicosapentaenoyl-CoA => Coenzyme A + PA(18:0/20:5(5Z,8Z,11Z,14Z,17Z)); catalyst: 1-Acyl-sn-glycerol-3-phosphate acyltransferase epsilon

Proteins
Glycerol-3-phosphate dehydrogenase [NAD(+)], cytoplasmic (Gpd1, P13707); Glycerol-3-phosphate dehydrogenase [NAD(+)], cytoplasmic (Gpd1, Q5DTS5); 1-Acyl-sn-glycerol-3-phosphate acyltransferase epsilon (Agpat5, Q9D1E8); 1-acyl-sn-glycerol-3-phosphate acyltransferase epsilon (Agpat5, Q8CGN6); Phosphatidate cytidylyltransferase 2 (Cds2, Q99L43); Phosphatidate cytidylyltransferase 2 (Cds2, Q6NSU1); CDP-diacylglycerol--glycerol-3-phosphate 3-phosphatidyltransferase, mitochondrial (Pgs1, Q8BHF7); CDP-diacylglycerol--glycerol-3-phosphate 3-phosphatidyltransferase, mitochondrial (Pgs1, Q8R4R7); Phosphatidylglycerophosphatase and protein-tyrosine phosphatase 1 (Ptpmt1, Q66GT5); Phosphatidylglycerophosphatase and protein-tyrosine phosphatase 1 (Ptpmt1, Q9D622); Glycerol-3-phosphate acyltransferase; Cardiolipin synthase

Genes in the diagram
Gpam, Crls1

Metabolites
CDP-DG(18:0/20:5(5Z,8Z,11Z,14Z,17Z)); CDP-DG(18:2(9Z,12Z)/20:5(5Z,8Z,11Z,14Z,17Z)); Coenzyme A; Cytidine monophosphate; Cytidine triphosphate; Dihydroxyacetone phosphate; Eicosapentaenoyl-CoA; Glycerol 3-phosphate; Heptadecanoyl-CoA; Hydrogen Ion; LysoPA(18:0/0:0); NAD; NADH; PA(18:0/20:5(5Z,8Z,11Z,14Z,17Z)); PG(16:0/16:0); PGP(18:0/20:5(5Z,8Z,11Z,14Z,17Z)); Phosphate; Pyrophosphate; Water

Description
Cardiolipin (CL) is an important component of the inner mitochondrial membrane where it constitutes about 20% of the total lipid composition. It is essential for the optimal function of numerous enzymes that are involved in mitochondrial energy metabolism (Wikipedia). Cardiolipin biosynthesis occurs mainly in the mitochondria, but there also exists an alternative synthesis route for CDP-diacylglycerol that takes place in the endoplasmic reticulum. This second route may supplement this pathway. All membrane-localized enzymes are coloured dark green in the image. First, dihydroxyacetone phosphate (or glycerone phosphate) from glycolysis is used by the cytosolic enzyme glycerol-3-phosphate dehydrogenase [NAD(+)] to synthesize sn-glycerol 3-phosphate. Second, the mitochondrial outer membrane enzyme glycerol-3-phosphate acyltransferase esterifies an acyl-group to the sn-1 position of sn-glycerol 3-phosphate to form 1-acyl-sn-glycerol 3-phosphate (lysophosphatidic acid or LPA). Third, the enzyme 1-acyl-sn-glycerol-3-phosphate acyltransferase converts LPA into phosphatidic acid (PA or 1,2-diacyl-sn-glycerol 3-phosphate) by esterifying an acyl-group to the sn-2 position of the glycerol backbone. PA is then transferred to the inner mitochondrial membrane to continue cardiolipin synthesis. Fourth, magnesium-dependent phosphatidate cytidylyltransferase catalyzes the conversion of PA into CDP-diacylglycerol. Fifth, CDP-diacylglycerol--glycerol-3-phosphate 3-phosphatidyltransferase synthesizes phosphatidylglycerophosphate (PGP). Sixth, phosphatidylglycerophosphatase and protein-tyrosine phosphatase dephosphorylates PGP to form phosphatidylglycerol (PG). Last, cardiolipin synthase catalyzes the synthesis of cardiolipin by transferring a phosphatidyl group from a second CDP-diacylglycerol to PG. It requires a divalent metal cation cofactor.

References
PMID 3027100, PMID 3755721, PMID 3015943, PMID 1721057, PMID 16682971, PMID 16141072